A KEGG organism pathway
Organism: Microbulbifer sp. A4B17 (Prokaryotes > Bacteria > other Gammaproteobacteria > Microbulbifer)
Projected from a reference pathway through KEGG orthologs, so not all of it need apply to this organism.

Interactions and regulation (reference wiring, genes placed by orthology):
- BTJ40_02355 [crp]/BTJ40_03260 [crp]/BTJ40_12370 [crp] induces expression of BTJ40_10465 [zur].

Genes:
- BTJ40_01415: RNA chaperone Hfq [K03666]
- BTJ40_02330: anthranilate synthase component I [K01657; EC 4.1.3.27]
- BTJ40_02340: anthranilate/aminodeoxychorismate synthase component II [K01658; EC 4.1.3.27]
- BTJ40_08050: 3-deoxy-7-phosphoheptulonate synthase [K01626; EC 2.5.1.54]
- BTJ40_08835: 3-deoxy-7-phosphoheptulonate synthase class II [K01626; EC 2.5.1.54]
- BTJ40_09945: 3-deoxy-7-phosphoheptulonate synthase [K01626; EC 2.5.1.54]
- BTJ40_09730: glutamate decarboxylase [K01580; EC 4.1.1.15]
- BTJ40_09725: amino acid permease [K20265]
- BTJ40_08280: long-chain fatty acid--CoA ligase [K01897; EC 6.2.1.3]
- BTJ40_09475: hypothetical protein [K01897; EC 6.2.1.3]
- BTJ40_17650: hypothetical protein [K01897; EC 6.2.1.3]
- BTJ40_02355: cAMP-activated global transcriptional regulator CRP [K10914]
- BTJ40_03260: cyclic nucleotide-binding domain-containing protein [K10914]
- BTJ40_12370: hypothetical protein [K10914]
- BTJ40_10465: transcriptional repressor [K09823]
- ribA (BTJ40_19095): GTP cyclohydrolase II [K01497; EC 3.5.4.25]
- ribD (BTJ40_19135): bifunctional diaminohydroxyphosphoribosylaminopyrimidine deaminase/5-amino-6-(5-phosphoribosylamino)uracil reductase RibD [K11752; EC 3.5.4.26, 1.1.1.193]
- BTJ40_11600: hypothetical protein [K09936]
- BTJ40_22065: membrane protein insertase YidC [K03217]
- BTJ40_14815: glutamyl endopeptidase [K01318; EC 3.4.21.19]
- BTJ40_00690: hypothetical protein [K14645; EC 3.4.21.-]
- BTJ40_11190: peptidase S8 [K14645; EC 3.4.21.-]
- BTJ40_11195: peptidase S8 [K14645; EC 3.4.21.-]
- BTJ40_20560: peptidase S8 [K14645; EC 3.4.21.-]
- BTJ40_21670: peptidase S8 [K14645; EC 3.4.21.-]
- secE (BTJ40_02620): preprotein translocase subunit SecE [K03073]
- BTJ40_18180: preprotein translocase subunit SecG [K03075]
- BTJ40_02790: preprotein translocase subunit SecY [K03076]
- yajC (BTJ40_13285): preprotein translocase subunit YajC [K03210]
- BTJ40_16870: preprotein translocase subunit SecA [K03070; EC 7.4.2.8]
- BTJ40_21565: signal recognition particle-docking protein FtsY [K03110]
- BTJ40_21130: protein-export chaperone SecB [K03071]
- BTJ40_15805: signal recognition particle protein [K03106; EC 3.6.5.4]
- BTJ40_06845: phosphoesterase [K01114; EC 3.1.4.3]

Name of this pathway: Quorum sensing - Microbulbifer sp. A4B17
KEGG pathway mii02024
Class: Cellular Processes > Cellular community - prokaryotes

Quorum sensing (QS) is a regulatory system that allows bacteria to share information about cell density and adjust gene expression accordingly. All QS bacteria produce and release chemical signal molecules called autoinducers (AIs) that increase in concentration as a function of cell density. The most commonly studied AIs belong to one of the following three categories: acylated homoserine lactones, also referred to as AI-1, used by Gram-negative bacteria; peptide signals, used by Gram-positive bacteria; and AI-2, used by both Gram-negative and Gram-positive bacteria. QS can be divided into at least 4 steps: production of AIs by the bacterial cell; release of AIs, either actively or passively, into the surrounding environment; recognition of AIs by specific receptors; and leading to changes in gene regulation once they exceed a threshold concentration. The processes controlled by QS include virulence, competence, conjugation, antibiotic production, motility, sporulation, and biofilm formation.
